Taurine and hypotaurine metabolism in Lacticaseibacillus paracasei
Subsystem of Lactobacillus paracasei strain 525_LPAR (Tjmoutinho/Lactobacillus), a genome-scale metabolic model of Lacticaseibacillus paracasei. It holds 3 reactions and 4 genes.
The model file names no subsystems; reactions are grouped by the subsystem or pathway that their identifiers have in BiGG, VMH, KEGG or MetaCyc, so a group may be only a fragment of its pathway.

1. ATP:acetate phosphotransferase, EC 2.7.2.1, 2.7.2.15
   ATP + Acetate <=> ADP + Acetylphosphate  (cytosol)
   Genes: 1597_._26_._peg_._346 or 1597_._26_._peg_._508

2. acetyl-CoA:phosphate acetyltransferase, EC 2.3.1.8
   Phosphate + Acetyl-CoA <=> CoA + Acetylphosphate  (cytosol)
   Genes: 1597_._26_._peg_._3069

3. L-arginine:taurine amidinotransferase, EC 2.1.4.1
   L-Arginine + Taurine <=> Ornithine + Taurocyamine  (cytosol)
   Genes: 1597_._26_._peg_._1609